One subsystem of AGORA2 Salmonella enterica subsp enterica serovar Enteritidis str 13 1, a genome-scale metabolic model of Salmonella enterica subsp enterica serovar Enteritidis str 13 1, version 2.01: 5 reactions and 5 genes.

1. 6-phospho-3-hexuloisomerase, EC 5.3.1.27
   D-arabino-6-Phospho-hex-3-ulose <=> D-Fructose 6-phosphate  (cytosol)
   Genes: SEE13_RS32695 or WP_001149563.1

2. alpha,beta-Dihydroxyethyl-TPP:formaldehyde glycolaldehydetransferase
   alpha,beta-Dihydroxyethyl-ThDP + formaldehyde <=> glycerone + H+ + Thiamine diphosphate  (cytosol)
   Genes: WP_000006777.1

3. D-Xylulose-5-phosphate:formaldehyde glycolaldehydetransferase
   formaldehyde + D-xylulose 5-phosphate(2-) <=> glycerone + Glyceraldehyde 3-phosphate  (cytosol)
   Genes: WP_000006777.1

4. formaldehyde dehydrogenase, EC 1.1.1, 1.1.1.284
   hydroxymethylglutathione + NAD+ <=> S-formylglutathionate(1-) + H+ + NADH  (cytosol)
   Genes: SEE13_RS41530

5. S-(hydroxymethyl)glutathione:NADP+ oxidoreductase, EC 1.1.1.284
   S-(hydroxymethyl)glutathione(1-) + NADP+ <=> S-formylglutathionate(1-) + H+ + NADPH  (cytosol)
   Genes: WP_000646124.1 or SEE13_RS41530

Subsystem: Methane metabolism